Path2Models BMID000000140656: Aminobenzoate degradation
Organism: Clostridium difficile (strain 630)
4 reactions and 7 genes.
The model assigns no subsystems; reactions are grouped by the KEGG pathway of their KEGG reaction, so a group may be only a fragment of its pathway. Arrows are two-way because the pipeline did not curate directions.

1. Nitrile aminohydrolase (MNXR9872_i), EC 3.5.5.1, 3.5.5.5, 3.5.5.7
   2 H2O + benzonitrile <-> NH4(+) + benzoate  (intracellular)
   Genes: CD630_28420
   KEGG R05591

2. R07833 (MNXR60528_i), EC 2.3.1.-
   CoA + 3-hydroxy-5- oxohexanoyl-CoA <-> acetyl-CoA(4-) + (S)-3-hydroxybutanoyl-CoA(4-)  (intracellular)
   Genes: CD630_25430
   KEGG R07833

3. (S)-3-Hydroxybutanoyl-CoA hydro-lyase (MNXR1863_i), EC 4.2.1.-, 4.2.1.116, 4.2.1.17, 4.2.1.55
   H2O + crotonoyl-CoA(4-) <-> (S)-3-hydroxybutanoyl-CoA(4-)  (intracellular)
   Genes: CD630_08000 or CD630_10570 or MetaCyc_GJFE_1208_MONOMER
   KEGG R03026

4. 3-hydroxy-5-oxohexanoyl-CoA:acetate CoA-transferase (MNXR60527_i), EC 2.8.3.-, 2.8.3.8
   acetate + 3-hydroxy-5- oxohexanoyl-CoA <-> acetyl-CoA(4-) + 3-hydroxy-5-oxohexanoate  (intracellular)
   Genes: CD630_26770 or CD630_26780
   KEGG R07832

Genes: CD630_28420, CD630_25430, CD630_26770, CD630_26780, CD630_08000, CD630_10570, MetaCyc_GJFE_1208_MONOMER